Cysteine and methionine metabolism in Lactobacillus jensenii
Subsystem of Lactobacillus jensenii 27-2-CHN (Tjmoutinho/Lactobacillus), a genome-scale metabolic model of Lactobacillus jensenii. It holds 6 reactions and 4 genes.
The model file names no subsystems; reactions are grouped by the subsystem or pathway that their identifiers have in BiGG, VMH, KEGG or MetaCyc, so a group may be only a fragment of its pathway.

- H2O + 5-Methylthioadenosine <-> Adenine + 5-Methylthio-D-ribose in the cytosol. Methylthioadenosine methylthioribohydrolase (EC 3.2.2.16, 3.2.2.9), encoded by 575606_._3_._peg_._671 and 575606_._3_._peg_._671.
- H2O + S-Adenosyl-homocysteine <-> Adenine + S-Ribosylhomocysteine in the cytosol. S-Adenosyl-L-homocysteine homocysteinylribohydrolase (EC 3.2.2.9), encoded by 575606_._3_._peg_._671 and 575606_._3_._peg_._671.
- H2O + L-Cysteine -> NH3 + Pyruvate + H+ + H2S in the cytosol. L-Cysteine hydrogen-sulfide-lyase (deaminating; pyruvate-forming) (EC 4.1.99.1, 4.4.1.1, 4.4.1.28), encoded by 575606_._3_._peg_._979.
- H2O + ATP + L-Methionine -> Phosphate + PPi + S-Adenosyl-L-methionine + H+ in the cytosol. ATP:L-methionine S-adenosyltransferase (EC 2.5.1.6), encoded by 575606_._3_._peg_._608.
- NAD + 3-Mercaptolactate <-> NADH + H+ + Mercaptopyruvate in the cytosol. 3-Mercaptolactate:NAD+ oxidoreductase (EC 1.1.1.27), encoded by 575606_._3_._peg_._217.
- H2O + S-Adenosyl-homocysteine -> Homocysteine + Adenosine in the cytosol. S-Adenosyl-L-homocysteine hydrolase (EC 3.3.1.1), no gene assigned.

Genes: 575606_._3_._peg_._671, 575606_._3_._peg_._979, 575606_._3_._peg_._608, 575606_._3_._peg_._217